Cardiolipin Biosynthesis CL(i-12:0/i-16:0/a-17:0/a-17:0) (SMP0052412, PW053320)

Organism: Homo sapiens
Category: Disease

Steps:
1. NADH + Dihydroxyacetone phosphate + Hydrogen Ion => NAD + Glycerol 3-phosphate; catalysed by Glycerol-3-phosphate dehydrogenase [NAD(+)], cytoplasmic (GPD1)
2. Isododecanoyl-CoA + Glycerol 3-phosphate => Coenzyme A + LPA(i-12:0/0:0); catalysed by Glycerol-3-phosphate acyltransferase 1, mitochondrial (GPAM)
3. LPA(i-12:0/0:0) + Isohexadecanoyl-CoA => Coenzyme A + PA(i-12:0/i-16:0); catalysed by 1-acyl-sn-glycerol-3-phosphate acyltransferase epsilon (AGPAT5)
4. Cytidine triphosphate + PA(i-12:0/i-16:0) => CDP-DG(i-12:0/i-16:0) + Pyrophosphate; catalysed by Phosphatidate cytidylyltransferase 2 (CDS2); EC 2.7.7.41
5. CDP-DG(i-12:0/i-16:0) + Glycerol 3-phosphate => Cytidine monophosphate + PGP(i-12:0/i-16:0); catalysed by CDP-diacylglycerol--glycerol-3-phosphate 3-phosphatidyltransferase, mitochondrial (PGS1); EC 2.7.8.5
6. Water + PGP(i-12:0/i-16:0) => PG(i-12:0/i-16:0) + Phosphate; catalysed by Phosphatidylglycerophosphatase and protein-tyrosine phosphatase 1 (PTPMT1)
7. CDP-DG(a-17:0/a-17:0) + PG(i-12:0/i-16:0) => Cytidine monophosphate + CL(i-12:0/i-16:0/a-17:0/a-17:0); catalysed by Cardiolipin synthase (CRLS1)

Linked pathways:
Glycolysis via Dihydroxyacetone phosphate

Proteins:
Phosphatidate cytidylyltransferase 2 (CDS2, O95674); Cardiolipin synthase (CRLS1, Q9UJA2); CDP-diacylglycerol--glycerol-3-phosphate 3-phosphatidyltransferase, mitochondrial (PGS1, Q32NB8); Glycerol-3-phosphate acyltransferase 1, mitochondrial (GPAM, Q9HCL2); Glycerol-3-phosphate dehydrogenase [NAD(+)], cytoplasmic (GPD1, P21695); Phosphatidylglycerophosphatase and protein-tyrosine phosphatase 1 (PTPMT1, Q8WUK0); 1-acyl-sn-glycerol-3-phosphate acyltransferase epsilon (AGPAT5, Q9NUQ2)

Metabolites:
CDP-DG(a-17:0/a-17:0); CDP-DG(i-12:0/i-16:0); CL(i-12:0/i-16:0/a-17:0/a-17:0); Coenzyme A; Cytidine monophosphate; Cytidine triphosphate; Dihydroxyacetone phosphate; Glycerol 3-phosphate; Hydrogen Ion; Isododecanoyl-CoA; Isohexadecanoyl-CoA; LPA(i-12:0/0:0); NAD; NADH; PA(i-12:0/i-16:0); PG(i-12:0/i-16:0); PGP(i-12:0/i-16:0); Phosphate; Pyrophosphate; Water

Summary:
Cardiolipin (CL) is an important component of the inner mitochondrial membrane where it constitutes about 20% of the total lipid composition. It is essential for the optimal function of numerous enzymes that are involved in mitochondrial energy metabolism. (Wikipedia) Cardiolipin biosynthesis occurs mainly in the mitochondria, but there also exists an alternative synthesis route for CDP-diacylglycerol that takes place in the endoplasmic reticulum. This second route may supplement this pathway. All membrane-localized enzymes are coloured dark green in the image. First, dihydroxyacetone phosphate (or glycerone phosphate) from glycolysis is used by the cytosolic enzyme glycerol-3-phosphate dehydrogenase [NAD(+)] to synthesize sn-glycerol 3-phosphate. Second, the mitochondrial outer membrane enzyme glycerol-3-phosphate acyltransferase esterifies an acyl-group to the sn-1 position of sn-glycerol 3-phosphate to form 1-acyl-sn-glycerol 3-phosphate (lysophosphatidic acid or LPA). Third, the enzyme 1-acyl-sn-glycerol-3-phosphate acyltransferase converts LPA into phosphatidic acid (PA or 1,2-diacyl-sn-glycerol 3-phosphate) by esterifying an acyl-group to the sn-2 position of the glycerol backbone. PA is then transferred to the inner mitochondrial membrane to continue cardiolipin synthesis. Fourth, magnesium-dependent phosphatidate cytidylyltransferase catalyzes the conversion of PA into CDP-diacylglycerol. Fifth, CDP-diacylglycerol--glycerol-3-phosphate 3-phosphatidyltransferase synthesizes phosphatidylglycerophosphate (PGP). Sixth, phosphatidylglycerophosphatase and protein-tyrosine phosphatase dephosphorylates PGP to form phosphatidylglycerol (PG). Last, cardiolipin synthase catalyzes the synthesis of cardiolipin by transferring a phosphatidyl group from a second CDP-diacylglycerol to PG. It requires a divalent metal cation cofactor. Newly synthesized cardiolipins undergo remodeling, a process carried out by the enzyme tafazzin. A mutated tafazzin gene disrupts this post-synthetic remodeling and causes Barth syndrome (BTHS), an X-linked human disease (PMID: 16973164). BTHS patients seem to lack acyl specificity and consequently, many potential cardiolipin species can exist (PMID: 16226238).

References:
PMID 16678169, PMID 21173190, PMID 22409430, PMID 18238778, PMID 16460752, PMID 24549054, PMID 7772607, PMID 14702039, PMID 17974005